One subsystem of Achromobacter xylosoxidans GCA_008432465.1 (cristalzucsd/Achromobacter_xylosoxidans), a genome-scale metabolic model of Achromobacter xylosoxidans: 191 reactions and 154 genes (part 1 of 2).
The model file names no subsystems; reactions are grouped by the subsystem or pathway that their identifiers have in BiGG, VMH, KEGG or MetaCyc, so a group may be only a fragment of its pathway.

1. 3,4-Dihydroxy-2-butanone-4-phosphate synthase, EC 4.1.99.12
   D-Ribulose 5-phosphate => H+ + 3,4-dihydroxy-2-butanone 4-phosphate + Formate  (cytoplasm)
   Genes: G_QEQ25384__46__1 [QEQ25384.1] or G_QEQ20915__46__1 [QEQ20915.1]

2. Riboflavin synthase, EC 2.5.1.9, 2.5.1.78
   4-(1-D-Ribitylamino)-5-aminouracil + 3,4-dihydroxy-2-butanone 4-phosphate => 6,7-Dimethyl-8-(1-D-ribityl)lumazine + Phosphate + 2 H2O  (cytoplasm)
   Genes: G_QEQ22905__46__1 [QEQ22905.1] or G_QEQ25383__46__1 [QEQ25383.1]

3. Riboflavin synthase, EC 2.5.1.9
   2 6,7-Dimethyl-8-(1-D-ribityl)lumazine => 4-(1-D-Ribitylamino)-5-aminouracil + Riboflavin  (cytoplasm)
   Genes: G_QEQ22905__46__1 [QEQ22905.1]

4. Riboflavin kinase, EC 2.7.1.26
   ATP + Riboflavin => H+ + ADP + FMN  (cytoplasm)
   Genes: G_QEQ24145__46__1 [QEQ24145.1]

5. FMN adenylyltransferase, EC 2.7.7.2
   H+ + ATP + FMN => Diphosphate + FAD  (cytoplasm)
   Genes: G_QEQ24145__46__1 [QEQ24145.1]

6. FMN reductase, EC 1.5.1.41, 1.5.1.42, 1.5.1.36, 1.5.1.39, 1.5.1.-
   H+ + FMN + NADH => NAD+ + Reduced FMN  (cytoplasm)
   Genes: G_QEQ22553__46__1 [QEQ22553.1] or G_QEQ21184__46__1 [QEQ21184.1]

7. FMN reductase, EC 1.5.1.38, 1.5.1.39, 1.5.1.-
   H+ + FMN + NADPH => NADP+ + Reduced FMN  (cytoplasm)
   Genes: G_QEQ21184__46__1 [QEQ21184.1]

8. Flavin reductase, EC 1.5.1.41, 1.5.1.30
   H+ + Riboflavin + NADPH => NADP+ + Reduced riboflavin  (cytoplasm)
   Genes: G_QEQ22553__46__1 [QEQ22553.1] or G_QEQ25277__46__1 [QEQ25277.1]

9. Flavin reductase (NAD), EC 1.5.1.41, 1.5.1.36
   H+ + Riboflavin + NADH => NAD+ + Reduced riboflavin  (cytoplasm)
   Genes: G_QEQ22553__46__1 [QEQ22553.1]

10. Glutathione oxidoreductase, EC 1.8.1.7
   H+ + NADPH + Oxidized glutathione <=> 2 Reduced glutathione + NADP+  (cytoplasm)
   Genes: G_QEQ22758__46__1 [QEQ22758.1]

11. Formaldehyde glutathione ligase (spontaneous), EC 4.4.1.22
   Reduced glutathione + Formaldehyde <=> Hydroxymethylglutathione  (cytoplasm)
   Genes: none (spontaneous)

12. Formaldehyde dehydrogenase, EC 1.1.1.284
   NAD+ + Hydroxymethylglutathione <=> H+ + S-Formylglutathione + NADH  (cytoplasm)
   Genes: G_QEQ21147__46__1 [QEQ21147.1]

13. S-Formylglutathione hydralase, EC 3.1.2.12
   H2O + S-Formylglutathione => H+ + Reduced glutathione + Formate  (cytoplasm)
   Genes: G_QEQ21081__46__1 [QEQ21081.1] or G_QEQ21081__46__1 [QEQ21081.1]

14. NAD diphosphatase, EC 3.6.1.22, 3.6.1.9
   NAD+ + H2O => 2 H+ + NMN + AMP  (cytoplasm)
   Genes: G_QEQ22043__46__1 [QEQ22043.1]

15. Nicotinamide-nucleotide amidase, EC 3.5.1.42
   H2O + NMN => Ammonium + Nicotinate D-ribonucleotide  (cytoplasm)
   Genes: G_QEQ24467__46__1 [QEQ24467.1] or G_QEQ25379__46__1 [QEQ25379.1]

16. Hydroxymethylpyrimidine kinase (ATP), EC 2.7.1.49
   ATP + 4-Amino-5-hydroxymethyl-2-methylpyrimidine => H+ + 4-Amino-2-methyl-5-phosphomethylpyrimidine + ADP  (cytoplasm)
   Genes: G_QEQ21350__46__1 [QEQ21350.1] or G_QEQ21444__46__1 [QEQ21444.1]

17. Phosphomethylpyrimidine kinase, EC 2.7.4.7
   4-Amino-2-methyl-5-phosphomethylpyrimidine + ATP => ADP + 2-Methyl-4-amino-5-hydroxymethylpyrimidine diphosphate  (cytoplasm)
   Genes: G_QEQ21350__46__1 [QEQ21350.1] or G_QEQ21444__46__1 [QEQ21444.1]

18. Thiamine-phosphate diphosphorylase, EC 2.5.1.3
   H+ + 2-Methyl-4-amino-5-hydroxymethylpyrimidine diphosphate + 4-Methyl-5-(2-phosphoethyl)-thiazole => Diphosphate + Thiamin monophosphate  (cytoplasm)
   Genes: G_QEQ21443__46__1 [QEQ21443.1]

19. Thiamine-phosphate kinase, EC 2.7.4.16
   ATP + Thiamin monophosphate => Thiamine diphosphate + ADP  (cytoplasm)
   Genes: G_QEQ25381__46__1 [QEQ25381.1]

20. 2-Methyl-4-amino-5-hydroxymethylpyrimidine diphosphatase
   H2O + 2-Methyl-4-amino-5-hydroxymethylpyrimidine diphosphate => H+ + 4-Amino-2-methyl-5-phosphomethylpyrimidine + Phosphate  (cytoplasm)
   Genes: G_QEQ22852__46__1 [QEQ22852.1]

21. NAD kinase, EC 2.7.1.23
   NAD+ + ATP => H+ + ADP + NADP+  (cytoplasm)
   Genes: G_QEQ21863__46__1 [QEQ21863.1]

22. Isochorismate synthase, EC 5.4.4.2
   Chorismate => Isochorismate  (cytoplasm)
   Genes: G_QEQ21771__46__1 [QEQ21771.1]

23. Isochorismatase, EC 3.3.2.1
   Isochorismate + H2O => Pyruvate + 2,3-Dihydro-2,3-dihydroxybenzoate  (cytoplasm)
   Genes: G_QEQ21438__46__1 [QEQ21438.1] or G_QEQ21805__46__1 [QEQ21805.1] or G_QEQ24254__46__1 [QEQ24254.1]

24. 1-deoxy-D-xylulose 5-phosphate synthase, EC 2.2.1.7
   H+ + Glyceraldehyde 3-phosphate + Pyruvate => 1-deoxy-D-xylulose 5-phosphate + CO2  (cytoplasm)
   Genes: G_QEQ22330__46__1 [QEQ22330.1]

25. 1-deoxy-D-xylulose reductoisomerase, EC 1.1.1.267
   H+ + 1-deoxy-D-xylulose 5-phosphate + NADPH => 2-C-methyl-D-erythritol 4-phosphate + NADP+  (cytoplasm)
   Genes: G_QEQ23054__46__1 [QEQ23054.1]

26. 2-C-methyl-D-erythritol 4-phosphate cytidylyltransferase, EC 2.7.7.60
   H+ + CTP + 2-C-methyl-D-erythritol 4-phosphate => 4-(cytidine 5'-diphospho)-2-C-methyl-D-erythritol + Diphosphate  (cytoplasm)
   Genes: G_QEQ22032__46__1 [QEQ22032.1]

27. 4-(cytidine 5'-diphospho)-2-C-methyl-D-erythritol kinase, EC 2.7.1.148
   4-(cytidine 5'-diphospho)-2-C-methyl-D-erythritol + ATP => H+ + 2-phospho-4-(cytidine 5'-diphospho)-2-C-methyl-D-erythritol + ADP  (cytoplasm)
   Genes: G_QEQ25415__46__1 [QEQ25415.1]

28. 2-C-methyl-D-erythritol 2,4-cyclodiphosphate synthase, EC 4.6.1.12
   2-phospho-4-(cytidine 5'-diphospho)-2-C-methyl-D-erythritol => 2-C-methyl-D-erythritol 2,4-cyclodiphosphate + CMP  (cytoplasm)
   Genes: G_QEQ22033__46__1 [QEQ22033.1]

29. 2C-methyl-D-erythritol 2,4 cyclodiphosphate dehydratase
   2 Flavodoxin reduced + H+ + 2-C-methyl-D-erythritol 2,4-cyclodiphosphate => H2O + 2 Flavodoxin semi oxidized + 1-hydroxy-2-methyl-2-(E)-butenyl 4-diphosphate  (cytoplasm)
   Genes: G_QEQ22571__46__1 [QEQ22571.1]

30. 1-hydroxy-2-methyl-2-(E)-butenyl 4-diphosphate reductase (dmpp), EC 1.17.1.2
   H+ + 1-hydroxy-2-methyl-2-(E)-butenyl 4-diphosphate + NADH => NAD+ + H2O + Dimethylallyl diphosphate  (cytoplasm)
   Genes: G_QEQ22290__46__1 [QEQ22290.1]

31. Dimethylallyltranstransferase, EC 2.5.1.1
   Isopentenyl diphosphate + Dimethylallyl diphosphate => Geranyl diphosphate + Diphosphate  (cytoplasm)
   Genes: G_QEQ22329__46__1 [QEQ22329.1] or G_QEQ25745__46__1 [QEQ25745.1]

32. Geranyltranstransferase, EC 2.5.1.10
   Geranyl diphosphate + Isopentenyl diphosphate => Diphosphate + Farnesyl diphosphate  (cytoplasm)
   Genes: G_QEQ22329__46__1 [QEQ22329.1]

33. Undecaprenyl diphosphate synthase, EC 2.5.1.31
   Farnesyl diphosphate + 8 Isopentenyl diphosphate => 8 Diphosphate + Undecaprenyl diphosphate  (cytoplasm)
   Genes: G_QEQ23052__46__1 [QEQ23052.1]

34. Heme O synthase, EC 2.5.1.-
   Farnesyl diphosphate + H2O + Protoheme => Diphosphate + Heme O  (cytoplasm)
   Genes: G_QEQ26125__46__1 [QEQ26125.1]

35. Octaprenyl pyrophosphate synthase, EC 2.5.1.90
   Farnesyl diphosphate + 5 Isopentenyl diphosphate => All-trans-Octaprenyl diphosphate + 5 Diphosphate  (cytoplasm)
   Genes: G_QEQ25745__46__1 [QEQ25745.1]

36. Hydroxybenzoate octaprenyltransferase, EC 2.5.1.39
   4-Hydroxybenzoate + All-trans-Octaprenyl diphosphate => Diphosphate + 3-Octaprenyl-4-hydroxybenzoate  (cytoplasm)
   Genes: G_QEQ25987__46__1 [QEQ25987.1]

37. Octaprenyl-hydroxybenzoate decarboxylase, EC 4.1.1.98
   H+ + 3-Octaprenyl-4-hydroxybenzoate => 2-Octaprenylphenol + CO2  (cytoplasm)
   Genes: G_QEQ25071__46__1 [QEQ25071.1]

38. 2-Octaprenylphenol hydroxylase (anaerobic)
   NAD+ + 2 ATP + 2-Octaprenylphenol + 3 H2O => 3 H+ + 2 ADP + 2 Phosphate + 2-Octaprenyl-6-hydroxyphenol + NADH  (cytoplasm)

39. 2-octaprenyl-6-hydroxyphenol methylase, EC 2.1.1.222
   S-Adenosyl-L-methionine + 2-Octaprenyl-6-hydroxyphenol => H+ + S-Adenosyl-L-homocysteine + 2-Octaprenyl-6-methoxyphenol  (cytoplasm)
   Genes: G_QEQ22229__46__1 [QEQ22229.1]

40. 2-octaprenyl-6-methoxyphenol hydroxylase (NADPH)
   H+ + O2 + 2-Octaprenyl-6-methoxyphenol + NADPH => NADP+ + H2O + 2-Octaprenyl-6-methoxy-1,4-benzoquinol  (cytoplasm)
   Genes: G_QEQ21822__46__1 [QEQ21822.1]

41. 2-Octaprenyl-6-methoxy-benzoquinol methylase, EC 2.1.1.201
   S-Adenosyl-L-methionine + 2-Octaprenyl-6-methoxy-1,4-benzoquinol => H+ + S-Adenosyl-L-homocysteine + 2-Octaprenyl-3-methyl-6-methoxy- 1,4-benzoquinol  (cytoplasm)
   Genes: G_QEQ21342__46__1 [QEQ21342.1]

42. 2-Octaprenyl-3-methyl-6-methoxy-1,4-benzoquinol hydroxylase (NADPHl)
   H+ + O2 + NADPH + 2-Octaprenyl-3-methyl-6-methoxy- 1,4-benzoquinol => NADP+ + 2-Octaprenyl-3-methyl-5-hydroxy-6-methoxy-1,4-benzoquinol + H2O  (cytoplasm)
   Genes: G_QEQ21223__46__1 [QEQ21223.1]

43. 3-Dimethylubiquinonol 3-methyltransferase, EC 2.1.1.64
   S-Adenosyl-L-methionine + 2-Octaprenyl-3-methyl-5-hydroxy-6-methoxy-1,4-benzoquinol => H+ + Ubiquinol-8 + S-Adenosyl-L-homocysteine  (cytoplasm)
   Genes: G_QEQ22229__46__1 [QEQ22229.1]

44. 2-Octaprenylphenol hydroxylase (NADPH)
   H+ + O2 + 2-Octaprenylphenol + NADPH => NADP+ + H2O + 2-Octaprenyl-6-hydroxyphenol  (cytoplasm)
   Genes: G_QEQ21223__46__1 [QEQ21223.1]

45. 1-hydroxy-2-methyl-2-(E)-butenyl 4-diphosphate reductase (ipdp), EC 1.17.1.2
   H+ + 1-hydroxy-2-methyl-2-(E)-butenyl 4-diphosphate + NADH => NAD+ + H2O + Isopentenyl diphosphate  (cytoplasm)
   Genes: G_QEQ22290__46__1 [QEQ22290.1]

46. Thiazole phosphate synthesis
   IscS with bound sulfur + H+ + 1-deoxy-D-xylulose 5-phosphate + ATP + Dehydroglycine + NADPH => Diphosphate + NADP+ + 2 H2O + 4-Methyl-5-(2-phosphoethyl)-thiazole + AMP + IscS sulfur acceptor protein + CO2  (cytoplasm)
   Genes: G_QEQ24091__46__1 [QEQ24091.1] and G_QEQ25756__46__1 [QEQ25756.1]

47. ISC Cysteine desulfuration
   L-Cysteine + IscS sulfur acceptor protein => IscS with bound sulfur + L-Alanine  (cytoplasm)
   Genes: G_QEQ24091__46__1 [QEQ24091.1]

48. Alanine transaminase
   Pyridoxal 5'-phosphate + L-Alanine => Pyridoxamine 5'-phosphate + Pyruvate  (cytoplasm)
   Genes: G_QEQ20868__46__1 [QEQ20868.1] or G_QEQ22125__46__1 [QEQ22125.1] or G_QEQ21515__46__1 [QEQ21515.1]

49. Hypothetical enyme, EC 3.1.3.74
   Pyridoxamine 5'-phosphate + H2O => Pyridoxamine + Phosphate  (cytoplasm)
   Genes: G_QEQ25826__46__1 [QEQ25826.1]

50. Pyridoxamine kinase, EC 2.7.1.35
   Pyridoxamine + ATP => H+ + ADP + Pyridoxamine 5'-phosphate  (cytoplasm)
   Genes: G_QEQ24356__46__1 [QEQ24356.1]

51. Pyridoxamine 5'-phosphate oxidase, EC 1.4.3.5
   O2 + Pyridoxamine 5'-phosphate + H2O => Pyridoxal 5'-phosphate + Ammonium + Hydrogen peroxide  (cytoplasm)
   Genes: G_QEQ21747__46__1 [QEQ21747.1]

52. D-alanine transaminase
   Pyridoxal 5'-phosphate + D-Alanine => Pyridoxamine 5'-phosphate + Pyruvate  (cytoplasm)
   Genes: G_QEQ21515__46__1 [QEQ21515.1] or G_QEQ20868__46__1 [QEQ20868.1] or G_QEQ22125__46__1 [QEQ22125.1]

53. Pyridoxal 5-phosphate phosphatase, EC 3.1.3.74
   Pyridoxal 5'-phosphate + H2O => Phosphate + Pyridoxal  (cytoplasm)
   Genes: G_QEQ25826__46__1 [QEQ25826.1]

54. Pyridoxal kinase, EC 2.7.1.35
   ATP + Pyridoxal => Pyridoxal 5'-phosphate + H+ + ADP  (cytoplasm)
   Genes: G_QEQ24356__46__1 [QEQ24356.1]

55. 8-amino-7-oxononanoate synthase, EC 2.3.1.47
   Pimeloyl-[acyl-carrier protein] + L-Alanine => 8-Amino-7-oxononanoate + CO2 + Acyl carrier protein  (cytoplasm)
   Genes: G_QEQ26429__46__1 [QEQ26429.1]

56. Adenosylmethionine-8-amino-7-oxononanoate transaminase, EC 2.6.1.62
   S-Adenosyl-L-methionine + 8-Amino-7-oxononanoate <=> 7,8-Diaminononanoate + S-Adenosyl-4-methylthio-2-oxobutanoate  (cytoplasm)
   Genes: G_QEQ24789__46__1 [QEQ24789.1]

57. Dethiobiotin synthase, EC 6.3.3.3
   ATP + 7,8-Diaminononanoate + CO2 => 3 H+ + ADP + Phosphate + Dethiobiotin  (cytoplasm)

58. Biotin synthase
   S-Adenosyl-L-methionine + [2Fe-2S] iron-sulfur cluster + Dethiobiotin => H+ + L-Methionine + 5'-Deoxyadenosine + [2Fe-1S] desulfurated iron-sulfur cluster + Biotin  (cytoplasm)
   Genes: G_QEQ25102__46__1 [QEQ25102.1]

59. ISC [2Fe-2S] regeneration
   IscS with bound sulfur + [2Fe-1S] desulfurated iron-sulfur cluster + IscU scaffold protein => IscU with bound [2Fe-2S] cluster + 4 H+ + IscS sulfur acceptor protein  (cytoplasm)
   Genes: G_QEQ24091__46__1 [QEQ24091.1] and G_QEQ24090__46__1 [QEQ24090.1]

60. ISC [2Fe-2S] Synthesis II
   IscU with bound [2Fe-2S] cluster + 2 IscS with bound sulfur + FADH2 + 2 Fe2+ => 6 H+ + IscU with two bound [2Fe-2S] clusters + 2 IscS sulfur acceptor protein + FAD  (cytoplasm)
   Genes: G_QEQ24091__46__1 [QEQ24091.1] and G_QEQ24090__46__1 [QEQ24090.1]

61. ISC [4Fe-4S] Reduction
   2 H+ + FADH2 + IscU with two bound [2Fe-2S] clusters => IscU with bound [4Fe-4S] cluster + FAD  (cytoplasm)
   Genes: G_QEQ24090__46__1 [QEQ24090.1]

62. ISC [4Fe-4S] Transfer
   4 H+ + IscU with bound [4Fe-4S] cluster => IscU scaffold protein + [4Fe-4S] iron-sulfur cluster  (cytoplasm)
   Genes: G_QEQ24089__46__1 [QEQ24089.1] and G_QEQ24090__46__1 [QEQ24090.1]

63. Lipoate synthase
   Octanoate (protein bound) + H+ + NAD+ + 2 S-Adenosyl-L-methionine + [4Fe-4S] iron-sulfur cluster => 2 L-Methionine + 2 5'-Deoxyadenosine + 2 Fe2+ + Lipoate (protein bound) + [2Fe-2S] iron-sulfur cluster + NADH  (cytoplasm)
   Genes: G_QEQ25924__46__1 [QEQ25924.1]

64. 5'-deoxyadenosine nuclosidase
   5'-Deoxyadenosine + H2O => 5'-deoxyribose + Adenine  (cytoplasm)

65. Ferrochelatase, EC 4.99.1.1
   Protoporphyrin + Fe2+ => 2 H+ + Protoheme  (cytoplasm)
   Genes: G_QEQ21865__46__1 [QEQ21865.1]

66. Iron-sulfur cluster repair
   Fe2+ + [3Fe-4S] damaged iron-sulfur cluster => [4Fe-4S] iron-sulfur cluster  (cytoplasm)

67. Iron-sulfur cluster damage (peroxide, spontaneous)
   2 H+ + Hydrogen peroxide + 2 [4Fe-4S] iron-sulfur cluster => 2 Iron (Fe3+) + 2 H2O + 2 [3Fe-4S] damaged iron-sulfur cluster  (cytoplasm)
   Genes: none (spontaneous)

68. Fe(III) reduction
   FADH2 + 2 Iron (Fe3+) => 2 H+ + 2 Fe2+ + FAD  (cytoplasm)
   Genes: G_QEQ22553__46__1 [QEQ22553.1]

69. ISC [2Fe-2S] Synthesis
   2 IscS with bound sulfur + FADH2 + 2 Fe2+ + IscU scaffold protein => IscU with bound [2Fe-2S] cluster + 6 H+ + 2 IscS sulfur acceptor protein + FAD  (cytoplasm)
   Genes: G_QEQ24091__46__1 [QEQ24091.1] and G_QEQ24090__46__1 [QEQ24090.1]

70. ISC [2Fe-2S] Transfer
   IscU with bound [2Fe-2S] cluster + 4 H+ => [2Fe-2S] iron-sulfur cluster + IscU scaffold protein  (cytoplasm)
   Genes: G_QEQ24089__46__1 [QEQ24089.1] and G_QEQ24090__46__1 [QEQ24090.1]

71. Sirohydrochlorin ferrochelatase, EC 4.99.1.4
   Fe2+ + Sirohydrochlorin => 3 H+ + Siroheme  (cytoplasm)
   Genes: G_QEQ25077__46__1 [QEQ25077.1]

72. Iron-sulfur cluster damage (nitrous oxide, spontaneous)
   2 H+ + 2 Nitric oxide + 2 [4Fe-4S] iron-sulfur cluster => Nitrous oxide + 2 Iron (Fe3+) + H2O + 2 [3Fe-4S] damaged iron-sulfur cluster  (cytoplasm)
   Genes: none (spontaneous)

73. SUF [2Fe-2S] regeneration
   SufSE with bound sulfur + ATP + H2O + [2Fe-1S] desulfurated iron-sulfur cluster + SufBCD scaffold complex => 5 H+ + SufBCD with bound [2Fe-2S] cluster + ADP + Phosphate + SufSE sulfur acceptor complex  (cytoplasm)
   Genes: G_QEQ25176__46__1 [QEQ25176.1]

74. SUF [2Fe-2S] Transfer
   4 H+ + SufBCD with bound [2Fe-2S] cluster => SufBCD scaffold complex + [2Fe-2S] iron-sulfur cluster  (cytoplasm)
   Genes: G_QEQ24089__46__1 [QEQ24089.1]

75. SUF Cysteine desulfuration
   L-Cysteine + SufSE sulfur acceptor complex => SufSE with bound sulfur + L-Alanine  (cytoplasm)
   Genes: G_QEQ22346__46__1 [QEQ22346.1]

76. MoaD sulfuration (nadh, assumed)
   IscS with bound sulfur + MoaD Protein with bound AMP + NADH => NAD+ + MoaD Protein with thiocarboxylate + AMP + IscS sulfur acceptor protein  (cytoplasm)
   Genes: G_QEQ25108__46__1 [QEQ25108.1] and G_QEQ24091__46__1 [QEQ24091.1]

77. Molybdopterin synthase
   Cyclic pyranopterin monophosphate + Copper + 2 MoaD Protein with thiocarboxylate => 5 H+ + Molybdopterin + 2 MoaD Protein with carboxylate  (cytoplasm)
   Genes: G_QEQ21766__46__1 [QEQ21766.1]

78. Molybdopterin synthase sulfurylase
   H+ + ATP + MoaD Protein with carboxylate => MoaD Protein with bound AMP + Diphosphate  (cytoplasm)
   Genes: G_QEQ25756__46__1 [QEQ25756.1]

79. Molybdopterin adenylyltransferase, EC 2.7.7.75
   H+ + Molybdopterin + ATP => Adenylated molybdopterin + Diphosphate  (cytoplasm)
   Genes: G_QEQ25043__46__1 [QEQ25043.1]

80. Molybdenum cofactor synthase
   2 H+ + Adenylated molybdopterin + Molybdate => Copper + H2O + AMP + Molybdenum cofactor  (cytoplasm)
   Genes: G_QEQ25111__46__1 [QEQ25111.1]

81. Bis-molybdenum cofactor synthase
   Adenylated molybdopterin + Molybdenum cofactor => Bis-molybdenum cofactor + Copper + AMP  (cytoplasm)
   Genes: G_QEQ25111__46__1 [QEQ25111.1]

82. Bis-molybdopterin guanine dinucleotide synthase (single GDP)
   H+ + Bis-molybdenum cofactor + GTP => Bis-molybdopterin mono-guanine dinucleotide + Diphosphate  (cytoplasm)
   Genes: (G_QEQ23568__46__1 [QEQ23568.1] and G_QEQ25112__46__1 [QEQ25112.1]) or G_QEQ25112__46__1 [QEQ25112.1]

83. Bis-molybdopterin guanine dinucleotide synthase
   H+ + Bis-molybdopterin mono-guanine dinucleotide + GTP => Bis-molybdopterin guanine dinucleotide + Diphosphate  (cytoplasm)
   Genes: (G_QEQ23568__46__1 [QEQ23568.1] and G_QEQ25112__46__1 [QEQ25112.1]) or G_QEQ25112__46__1 [QEQ25112.1]

84. Molybdopterin guanine dinucleotide synthase
   H+ + GTP + Molybdenum cofactor => Molybdopterin guanine dinucleotide + Diphosphate  (cytoplasm)
   Genes: (G_QEQ23568__46__1 [QEQ23568.1] and G_QEQ25112__46__1 [QEQ25112.1]) or G_QEQ25112__46__1 [QEQ25112.1]

85. Molybdopterin cytidine dinucleotide synthase
   H+ + CTP + Molybdenum cofactor => Diphosphate + Molybdopterin cytosine dinucleotide  (cytoplasm)

86. Tungsten pterin cofactor synthase
   2 H+ + Adenylated molybdopterin + Tungstate => Tungsten binding cofactor + Copper + H2O + AMP  (cytoplasm)
   Genes: G_QEQ25111__46__1 [QEQ25111.1]

87. Tungsten bispterin cofactor synthase
   Tungsten binding cofactor + Adenylated molybdopterin => Tungsten bispterin cofactor + Copper + AMP  (cytoplasm)
   Genes: G_QEQ25111__46__1 [QEQ25111.1]

88. Tungsten bispterin guanine dinucleotide synthase (single GDP)
   H+ + Tungsten bispterin cofactor + GTP => Diphosphate + Tungsten bispterin cofactor mono-guanine dinucleotide  (cytoplasm)
   Genes: (G_QEQ23568__46__1 [QEQ23568.1] and G_QEQ25112__46__1 [QEQ25112.1]) or G_QEQ25112__46__1 [QEQ25112.1]

89. Tungsten bispterin guanine dinucleotide synthase
   H+ + Tungsten bispterin cofactor mono-guanine dinucleotide + GTP => Tungsten bispterin cofactor guanine dinucleotide + Diphosphate  (cytoplasm)
   Genes: (G_QEQ23568__46__1 [QEQ23568.1] and G_QEQ25112__46__1 [QEQ25112.1]) or G_QEQ25112__46__1 [QEQ25112.1]

90. Pyridoxine 5'-phosphate synthase
   NAD+ + O-Phospho-4-hydroxy-L-threonine + 1-deoxy-D-xylulose 5-phosphate => H+ + Phosphate + Pyridoxine 5'-phosphate + 2 H2O + NADH + CO2  (cytoplasm)
   Genes: G_QEQ22340__46__1 [QEQ22340.1] and G_QEQ24803__46__1 [QEQ24803.1]

91. Pyridoxine 5-phosphate phosphatase, EC 3.1.3.74
   Pyridoxine 5'-phosphate + H2O => Pyridoxine + Phosphate  (cytoplasm)
   Genes: G_QEQ25826__46__1 [QEQ25826.1]

92. Pyridoxine kinase, EC 2.7.1.35
   Pyridoxine + ATP => H+ + ADP + Pyridoxine 5'-phosphate  (cytoplasm)
   Genes: G_QEQ24356__46__1 [QEQ24356.1]

93. Pyridoxine 5'-phosphate oxidase (anaerboic
   NAD+ + Pyridoxine 5'-phosphate => Pyridoxal 5'-phosphate + H+ + NADH  (cytoplasm)

94. Pyridoxine 5'-phosphate oxidase, EC 1.4.3.5
   O2 + Pyridoxine 5'-phosphate => Pyridoxal 5'-phosphate + Hydrogen peroxide  (cytoplasm)
   Genes: G_QEQ21747__46__1 [QEQ21747.1]

Subsystem: Cofactor and Prosthetic Group Biosynthesis